# Glutathione metabolism - Paenibacillus sp. URB8-2
KEGG pathway paub00480
Organism: Paenibacillus sp. URB8-2 (Prokaryotes > Bacteria > Bacilli > Paenibacillus)
The steps and any description are KEGG's general ones. This genome's genes are matched to them by orthology.
Only part of this genome's gene assignments is listed here.
Class: Metabolism > Metabolism of other amino acids

[Reactions]
- 5-Oxoproline => L-Glutamate. ATP + 5-Oxoproline + 2 H2O <=> ADP + Orthophosphate + L-Glutamate (R00251, EC 3.5.2.9). Catalysed by 5-oxoprolinase (ATP-hydrolysing) subunit A: ycsF (PUR_22680).
- Glutathione => Glutathione disulfide. Hydrogen peroxide + 2 Glutathione <=> Glutathione disulfide + 2 H2O (R00274, EC 1.11.1.9). Catalysed by glutathione peroxidase: PUR_12510.
- NADP+ => NADPH. Isocitrate + NADP+ <=> 2-Oxoglutarate + CO2 + NADPH + H+ (R00267, EC 1.1.1.42). Catalysed by isocitrate dehydrogenase: icd (PUR_19150).
- NADP+ => NADPH. 6-Phospho-D-gluconate + NADP+ <=> D-Ribulose 5-phosphate + CO2 + NADPH + H+ (R01528, EC 1.1.1.44). Catalysed by 6-phosphogluconate dehydrogenase: PUR_01340, gndA_1 (PUR_22610), gndA_2 (PUR_23500).
- NADP+ => NADPH. beta-D-Glucose 6-phosphate + NADP+ <=> D-Glucono-1,5-lactone 6-phosphate + NADPH + H+ (R02736, EC 1.1.1.363, 1.1.1.49). Catalysed by glucose-6-phosphate 1-dehydrogenase: zwf (PUR_43950).
